One subsystem of output_orthofinder_from_LF82 (PaulineGHG/aucomana), a genome-scale metabolic model of an organism or community that the file does not name: 9 reactions and 13 genes.

1. enolase
   2-phospho-D-glycerate <-> H2O + phosphoenolpyruvate  (cytosol)
   Genes: UTI89_C3148

2. Pyruvate kinase II
   H+ + phosphoenolpyruvate + ADP -> pyruvate + ATP  (cytosol)
   Genes: (UTI89_C2058) or (UTI89_C1868)

3. phosphoglycerate mutase gpmB
   2-phospho-D-glycerate <-> 3-phospho-D-glycerate  (cytosol)
   Genes: UTI89_C5168

4. Transketolase 1
   D-sedoheptulose 7-phosphate + D-glyceraldehyde 3-phosphate <-> D-ribose 5-phosphate + D-xylulose 5-phosphate  (cytosol)
   Genes: (UTI89_C3323) or (UTI89_C2789)

5. ribose-5-phosphate isomerase A
   D-ribose 5-phosphate <-> D-ribulose 5-phosphate  (cytosol)
   Genes: (UTI89_C3300) or (UTI89_C4685)

6. phosphoribulokinase
   D-ribulose 5-phosphate + ATP <-> H+ + D-ribulose-1,5-bisphosphate + ADP  (cytosol)
   Genes: UTI89_C3858

7. ribulose-phosphate 3-epimerase
   D-ribulose 5-phosphate <-> D-xylulose 5-phosphate  (cytosol)
   Genes: (UTI89_C3884) or (UTI89_C4681)

8. Transketolase 2
   D-erythrose 4-phosphate + D-xylulose 5-phosphate <-> β-D-fructofuranose 6-phosphate + D-glyceraldehyde 3-phosphate  (cytosol)
   Genes: UTI89_C2789

9. Transaldolase B
   D-sedoheptulose 7-phosphate + D-glyceraldehyde 3-phosphate <-> β-D-fructofuranose 6-phosphate + D-erythrose 4-phosphate  (cytosol)
   Genes: (UTI89_C0009) or (UTI89_C2788)

Genes: UTI89_C3323, UTI89_C2789, UTI89_C3148, UTI89_C5168, UTI89_C2058, UTI89_C1868, UTI89_C3858, UTI89_C3300, UTI89_C4685, UTI89_C3884, UTI89_C4681, UTI89_C0009, UTI89_C2788

Subsystem: Rubisco shunt